One subsystem of Path2Models BMID000000141610, a genome-scale metabolic model of Yersinia pestis bv. Antiqua (strain Angola): 25 reactions and 32 genes.
The model assigns no subsystems; reactions are grouped by the KEGG pathway of their KEGG reaction, so a group may be only a fragment of its pathway. Arrows are two-way because the pipeline did not curate directions.

1. oxalosuccinate carboxy-lyase (2-oxoglutarate-forming), EC 1.1.1.41, 1.1.1.42, 4.1.1.-
   H(+) + oxalatosuccinate(3-) <=> CO(2) + 2-oxoglutarate  (intracellular)
   Genes: YpAngola_A2848

2. R00621, EC 1.2.4.2
   2 H(+) + 2-oxoglutarate + Thiamine diphosphate <=> CO(2) + 3-Carboxy-1-hydroxypropyl-ThPP  (intracellular)
   Genes: YpAngola_A1384 or YpAngola_A1031 or YpAngola_A1385 or YpAngola_A3889

3. R03316, EC 1.2.4.2
   [Dihydrolipoyllysine-residue succinyltransferase] S-succinyldihydrolipoyllysine + Thiamine diphosphate <=> 3-Carboxy-1-hydroxypropyl-ThPP + Enzyme N6-(lipoyl)lysine  (intracellular)
   Genes: YpAngola_A1384 or YpAngola_A1031 or YpAngola_A1385 or YpAngola_A3889

4. R03270, EC 1.2.4.1
   H(+) + [Dihydrolipoyllysine-residue acetyltransferase] S-acetyldihydrolipoyllysine + Thiamine diphosphate <=> 2-Hydroxyethyl-ThPP + Enzyme N6-(lipoyl)lysine  (intracellular)
   Genes: YpAngola_A1034 or YpAngola_A1031 or YpAngola_A1033 or YpAngola_A3889

5. pyruvate:thiamin diphosphate acetaldehydetransferase (decarboxylating), EC 1.2.4.1, 2.2.1.6, 4.1.1.1
   H(+) + H(+) + pyruvate + Thiamine diphosphate <=> CO(2) + 2-Hydroxyethyl-ThPP  (intracellular)
   Genes: YpAngola_A1034 or YpAngola_A0482 or YpAngola_A0483 or YpAngola_A2288 or YpAngola_A2931 or YpAngola_A2932 or YpAngola_A1031 or YpAngola_A1033 or YpAngola_A3889

6. ATP:oxaloacetate carboxy-lyase (transphosphorylating;phosphoenolpyruvate-forming), EC 4.1.1.49
   CO(2) + ADP + phosphoenolpyruvate <=> ATP + oxaloacetate  (intracellular)
   Genes: YpAngola_A3739 or YpAngola_A3900

7. acetyl-CoA:oxaloacetate C-acetyltransferase (thioester-hydrolysing), EC 2.3.3.1, 2.3.3.3, 4.1.3.7
   H2O + acetyl-CoA(4-) + oxaloacetate <=> H(+) + CoA + citrate  (intracellular)
   Genes: YpAngola_A1379 or YpAngola_A2118

8. citrate hydro-lyase (cis-aconitate-forming), EC 4.2.1.3, 4.2.1.4
   H2O + cis-aconitate(3-) <=> citrate  (intracellular)
   Genes: YpAngola_A1028 or YpAngola_A2230

9. acetyl-CoA:oxaloacetate C-acetyltransferase [(pro-S)-carboxymethyl-forming, ADP-phosphorylating], EC 2.3.3.8, 4.1.3.6
   CoA + citrate + ATP <=> acetyl-CoA(4-) + oxaloacetate + ADP + phosphate  (intracellular)
   Genes: YpAngola_A1379 or YpAngola_A2118

10. acetyl-CoA:enzyme N6-(dihydrolipoyl)lysine S-acetyltransferase, EC 2.3.1.12
   dihydrolipoylprotein + acetyl-CoA(4-) <=> CoA + [Dihydrolipoyllysine-residue acetyltransferase] S-acetyldihydrolipoyllysine  (intracellular)
   Genes: YpAngola_A1033 or YpAngola_A1031 or YpAngola_A1034 or YpAngola_A3889

11. pyruvate:ferredoxin 2-oxidoreductase (CoA-acetylating), EC 1.2.7.-, 1.2.7.1
   H(+) + CO(2) + reduced ferredoxin + acetyl-CoA(4-) <=> CoA + oxidized ferredoxin + pyruvate  (intracellular)
   Genes: YpAngola_A1031 or YpAngola_A1033 or YpAngola_A1034 or YpAngola_A1946 or YpAngola_A3889

12. 2-oxoglutarate:ferredoxin oxidoreductase (decarboxylating), EC 1.2.7.3
   2 H(+) + CO(2) + 2 reduced ferredoxin + succinyl-CoA(5-) <=> CoA + 2 oxidized ferredoxin + 2-oxoglutarate  (intracellular)
   Genes: YpAngola_A1031 or YpAngola_A1384 or YpAngola_A1385 or YpAngola_A3889

13. Isocitrate:NAD+ oxidoreductase (decarboxylating), EC 1.1.1.286, 1.1.1.41
   NAD(+) + isocitrate(3-) <=> NADH(2-) + CO(2) + 2-oxoglutarate  (intracellular)
   Genes: YpAngola_A2848

14. GTP:oxaloacetate carboxy-lyase (adding GTP;phosphoenolpyruvate-forming), EC 4.1.1.32
   H(+) + oxaloacetate + GTP <=> CO(2) + GDP(2-) + phosphoenolpyruvate  (intracellular)
   Genes: YpAngola_A3739 or YpAngola_A3900

15. ITP:oxaloacetate carboxy-lyase (adding ITP; phosphoenolpyruvate-forming), EC 4.1.1.32, 4.1.1.49
   H(+) + CO(2) + phosphoenolpyruvate + IDP <=> ITP(3-) + oxaloacetate  (intracellular)
   Genes: YpAngola_A3739 or YpAngola_A3900

16. Succinate:CoA ligase (IDP-forming), EC 6.2.1.4
   H(+) + phosphate + IDP + succinyl-CoA(5-) <=> CoA + succinate(2-) + ITP(3-)  (intracellular)
   Genes: YpAngola_A1386 or YpAngola_A1387

17. Succinate:CoA ligase (ADP-forming), EC 6.2.1.4, 6.2.1.5
   ADP + phosphate + succinyl-CoA(5-) <=> CoA + succinate(2-) + ATP  (intracellular)
   Genes: YpAngola_A1386 or YpAngola_A1387

18. Succinate:CoA ligase (GDP-forming), EC 6.2.1.4
   H(+) + CoA + succinate(2-) + GTP <=> GDP(2-) + phosphate + succinyl-CoA(5-)  (intracellular)
   Genes: YpAngola_A1386 or YpAngola_A1387

19. succinyl-CoA:enzyme N6-(dihydrolipoyl)lysine S-succinyltransferase, EC 2.3.1.61
   dihydrolipoylprotein + succinyl-CoA(5-) <=> CoA + [Dihydrolipoyllysine-residue succinyltransferase] S-succinyldihydrolipoyllysine  (intracellular)
   Genes: YpAngola_A1385 or YpAngola_A1031 or YpAngola_A1384 or YpAngola_A3889

20. Succinate:ubiquinone oxidoreductase, EC 1.3.5.1
   succinate(2-) + Ubiquinone <=> Ubiquinol + fumarate(2-)  (intracellular)
   Genes: YpAngola_A0714 or YpAngola_A0715 or YpAngola_A0716 or YpAngola_A0717 or YpAngola_A1380 or YpAngola_A1381 or YpAngola_A1382 or YpAngola_A1383

21. (S)-malate hydro-lyase (fumarate-forming), EC 4.2.1.2
   H2O + fumarate(2-) <=> (S)-malate  (intracellular)
   Genes: YpAngola_A0933 or YpAngola_A2270

22. (S)-malate:NAD+ oxidoreductase, EC 1.1.1.299, 1.1.1.37, 1.1.1.38
   H(+) + NADH(2-) + oxaloacetate <=> NAD(+) + (S)-malate  (intracellular)
   Genes: YpAngola_A3971

23. enzyme N6-(dihydrolipoyl)lysine:NAD+ oxidoreductase, EC 1.8.1.4
   H(+) + NADH(2-) + Enzyme N6-(lipoyl)lysine <=> dihydrolipoylprotein + NAD(+)  (intracellular)
   Genes: YpAngola_A1031 or YpAngola_A3889 or YpAngola_A1384 or YpAngola_A1385 or YpAngola_A1033 or YpAngola_A1034

24. Isocitrate:NADP+ oxidoreductase, EC 1.1.1.42
   H(+) + oxalatosuccinate(3-) + NADPH <=> NADP(+) + isocitrate(3-)  (intracellular)
   Genes: YpAngola_A2848

25. isocitrate hydro-lyase (cis-aconitate-forming), EC 4.2.1.3
   H2O + cis-aconitate(3-) <=> isocitrate(3-)  (intracellular)
   Genes: YpAngola_A1028 or YpAngola_A2230

Subsystem: Citrate cycle (TCA cycle)